One subsystem of 299767.18 (emmamglass/ProbioticsAndWomensHealth), a genome-scale metabolic model of Enterobacter ludwigii: 21 reactions and 37 genes.
The model file names no subsystems; reactions are grouped by the subsystem or pathway that their identifiers have in BiGG, VMH, KEGG or MetaCyc, so a group may be only a fragment of its pathway.
Gene identifiers with a prefix, such as elg:BH714_22770, appear to be sequence matches in KEGG and can belong to other species.

- ATP + NAD <-> NADP + ADP + H+ in the cytosol. Rxnbwi-19.X (EC 2.7.1.23), encoded by elg:BH714_22770.
- H2O + NAD -> AMP + 2 H+ + Nicotinamide ribonucleotide in the cytosol. NAD diphosphatase (EC 3.6.1.22, 3.6.1.9), encoded by mpa:MAP_3299c or pmuc:ING2E5A_2393 or eec:EcWSU1_00223 or elg:BH714_21825.
- Nicotinamide ribonucleotide + H2O <-> Nicotinate ribonucleotide + NH3 in the cytosol. Nicotinamide-D-ribonucleotide amidohydrolase (EC 3.5.1.42), encoded by elg:BH714_22180 or spl:Spea_0223 or pgz:C2E15_01340.
- Deamido-NAD + H2O <-> AMP + 2 H+ + Nicotinate ribonucleotide in the cytosol. Deamino-NAD+ nucleotidohydrolase (EC 3.6.1.22, 3.6.1.9), encoded by mpa:MAP_3299c or pmuc:ING2E5A_2393 or eec:EcWSU1_00223 or elg:BH714_21825.
- ATP + Nicotinate ribonucleotide -> PPi + Deamido-NAD in the cytosol. Atp:Nicotinamide-Nucleotide Adenylyltransferase, Nucleus (EC 2.7.7.1, 2.7.7.18), encoded by eec:EcWSU1_00273 or gdj:Gdia_1083 or elg:BH714_17925 or elg:BH714_02200.
- ATP + NH3 + Deamido-NAD -> NAD + PPi + AMP + 2 H+ in the cytosol. Nad(+) Synthetase (EC 6.3.1.5, 6.3.5.1), encoded by elg:BH714_05280.
- PPi + Nicotinate ribonucleotide <-> PRPP + Niacin in the cytosol. Nicotinate Phosphoribosyltransferase (EC 2.4.2.11), encoded by aaxa:NCTC10138_01451 or elg:BH714_03665.
- Nicotinate D-ribonucleoside + Phosphate <-> Niacin + H+ + Ribose 1-phosphate in the cytosol. Nicotinate D-ribonucleoside:orthophosphate ribosyltransferase (EC 2.4.2.1), encoded by apv:Apar_0977 or enc:ECL_00796.
- H2O + Nicotinamide <-> NH3 + Niacin in the cytosol. Nicotinamidase (EC 3.5.1.19, 3.5.1.4), encoded by tba:TERMP_01639 or elg:BH714_05155 or gem:GM21_2254.
- Phosphate + N-Ribosylnicotinamide <-> H+ + Nicotinamide + Ribose 1-phosphate in the cytosol. N-Ribosylnicotinamide:orthophosphate ribosyltransferase (EC 2.4.2.1), encoded by apv:Apar_0977 or enc:ECL_00796.
- H2O + Nicotinate ribonucleotide -> Phosphate + Nicotinate D-ribonucleoside in the cytosol. Nicotinate D-ribonucleotide phosphohydrolase (EC 3.1.3.5), encoded by elg:BH714_21935 or bih:BIP78_1623 or csh:Closa_3590 or elg:BH714_13735 or elg:BH714_17810 or eec:EcWSU1_01016.
- ATP + Nicotinamide ribonucleotide <-> NAD + PPi in the cytosol. Atp:Nicotinamide-Nucleotide Adenylyltransferase, Nucleus (EC 2.7.7.1, 2.7.7.18), encoded by eec:EcWSU1_00273 or gdj:Gdia_1083 or elg:BH714_17925 or elg:BH714_02200.
- ATP + N-Ribosylnicotinamide <-> ADP + H+ + Nicotinamide ribonucleotide in the cytosol. ATP:N-ribosylnicotinamide 5'-phosphotransferase (EC 2.7.1.22), encoded by eec:EcWSU1_00273 or elg:BH714_17925.
- H2O + Nicotinamide ribonucleotide <-> Phosphate + N-Ribosylnicotinamide in the cytosol. Nicotinamide ribonucleotide phosphohydrolase (EC 3.1.3.5), encoded by elg:BH714_21935 or bih:BIP78_1623 or csh:Closa_3590 or elg:BH714_13735 or elg:BH714_17810 or eec:EcWSU1_01016.
- N-Ribosylnicotinamide + H2O -> Nicotinamide + beta-D-Ribofuranose + H+ in the cytosol. N-ribosylnicotinamide ribohydrolase (EC 3.2.2.-, 3.2.2.1), encoded by elg:BH714_08525 or daa:AKL17_1699.
- NAD + NADPH <-> NADH + NADP in the cytosol. Nad(P)(+) Transhydrogenase (B-Specific) (EC 1.6.1.1, 1.6.1.2, 1.6.1.3), encoded by elg:BH714_06070 or eec:EcWSU1_04409 or eec:EcWSU1_01951 or echg:FY206_11270.
- NADP + L-Aspartate <-> NADPH + H+ + Iminoaspartate in the cytosol. L-aspartate:NADP+ oxidoreductase (deaminating) (EC 1.4.1.21), encoded by elg:BH714_21140.
- Iminoaspartate + Glycerone-phosphate -> Quinolinate + 2 H2O + Phosphate + H+ in the cytosol. Quinolinate Synthase (EC 2.5.1.72), encoded by saga:M5M_19155 or elg:BH714_02610.
- NAD + L-Aspartate <-> NADH + H+ + Iminoaspartate in the cytosol. L-aspartate:NAD+ oxidoreductase (deaminating) (EC 1.4.1.21), encoded by elg:BH714_21140.
- O2 + L-Aspartate -> H2O2 + Iminoaspartate in the cytosol. L-Aspartate Oxidase (EC 1.4.3.16), encoded by elg:BH714_13140.
- 2,6-Dihydroxypseudooxynicotine + H2O <-> 4-Methylaminobutyrate + 2,6-Dihydroxypyridine + H+ in the cytosol. 2,6-dihydroxypseudooxynicotinehydrolase (EC 3.7.1.-, 3.7.1.19), encoded by arx:ARZXY2_4560.

Genes: elg:BH714_08525, daa:AKL17_1699, elg:BH714_22770, apv:Apar_0977, enc:ECL_00796, elg:BH714_22180, spl:Spea_0223, pgz:C2E15_01340, saga:M5M_19155, elg:BH714_02610, mpa:MAP_3299c, pmuc:ING2E5A_2393, eec:EcWSU1_00223, elg:BH714_21825, eec:EcWSU1_00273, gdj:Gdia_1083, elg:BH714_17925, elg:BH714_02200, tba:TERMP_01639, elg:BH714_05155, gem:GM21_2254, elg:BH714_06070, eec:EcWSU1_04409, eec:EcWSU1_01951, echg:FY206_11270, aaxa:NCTC10138_01451, elg:BH714_03665, elg:BH714_21935, bih:BIP78_1623, csh:Closa_3590, elg:BH714_13735, elg:BH714_17810, eec:EcWSU1_01016, elg:BH714_21140, elg:BH714_05280, elg:BH714_13140, arx:ARZXY2_4560

Subsystem: Nicotinate and nicotinamide metabolism